# Biosynthesis of cofactors - Pantoea ananatis LMG 5342 (part 2 of 2)
KEGG pathway plf01240
Organism: Pantoea ananatis LMG 5342 (Prokaryotes > Bacteria > Enterobacteria > Pantoea)
The steps and any description are KEGG's general ones. This genome's genes are matched to them by orthology.

NAD biosynthesis, aspartate => quinolinate => NAD (module M00115, complete in this genome):
3) Quinolinate => Nicotinate D-ribonucleotide. Nicotinate D-ribonucleotide + Diphosphate + CO2 <=> Quinolinate + 5-Phospho-alpha-D-ribose 1-diphosphate (R03348, EC 2.4.2.19). Catalysed by nicotinate-nucleotide pyrophosphorylase (carboxylating): nadC (PANA5342_3575).
4) Nicotinate D-ribonucleotide => Deamino-NAD+. ATP + Nicotinate D-ribonucleotide <=> Diphosphate + Deamino-NAD+ (R03005, EC 2.7.7.18). Catalysed by nicotinate-nucleotide adenylyltransferase: nadD (PANA5342_3162).
5) Deamino-NAD+ => NAD+. ATP + Deamino-NAD+ + Ammonia <=> AMP + Diphosphate + NAD+ (R00189, EC 6.3.1.5). Catalysed by NAD+ synthase: nadE (PANA5342_2531).

Pantothenate biosynthesis, valine/L-aspartate => pantothenate (module M00119, complete in this genome):
1) L-Valine <=> 3-Methyl-2-oxobutanoic acid. L-Valine + 2-Oxoglutarate <=> 3-Methyl-2-oxobutanoic acid + L-Glutamate (R01214, EC 2.6.1.42). Catalysed by branched-chain amino acid aminotransferase: ilvE (PANA5342_0211).
2) 3-Methyl-2-oxobutanoic acid => 2-Dehydropantoate. 5,10-Methylenetetrahydrofolate + 3-Methyl-2-oxobutanoic acid + H2O <=> Tetrahydrofolate + 2-Dehydropantoate (R01226, EC 2.1.2.11). Catalysed by 3-methyl-2-oxobutanoate hydroxymethyltransferase: panB (PANA5342_3541).
3) 2-Dehydropantoate => (R)-Pantoate. (R)-Pantoate + NADP+ <=> 2-Dehydropantoate + NADPH + H+ (R02472, EC 1.1.1.169). Catalysed by 2-dehydropantoate 2-reductase: apbA1 (PANA5342_1637), apbA3 (PANA5342_3320).
4) New starting compound: L-Aspartate => beta-Alanine. L-Aspartate <=> beta-Alanine + CO2 (R00489, EC 4.1.1.11). Catalysed by aspartate 1-decarboxylase: panD (PANA5342_3543).
5) (R)-Pantoate + beta-Alanine => Pantothenate. ATP + (R)-Pantoate + beta-Alanine <=> AMP + Diphosphate + Pantothenate (R02473, EC 6.3.2.1). Catalysed by pantoate--beta-alanine ligase: panC (PANA5342_3542).

Coenzyme A biosynthesis, pantothenate => CoA (module M00120, complete in this genome):
1) Pantothenate => D-4'-Phosphopantothenate. ATP + Pantothenate <=> ADP + D-4'-Phosphopantothenate (R03018, EC 2.7.1.33). Catalysed by type I pantothenate kinase: coaA (PANA5342_4219).
2) D-4'-Phosphopantothenate => (R)-4'-Phosphopantothenoyl-L-cysteine. CTP + D-4'-Phosphopantothenate + L-Cysteine <=> CMP + Diphosphate + (R)-4'-Phosphopantothenoyl-L-cysteine (R04231, EC 6.3.2.5). Catalysed by phosphopantothenoylcysteine decarboxylase / phosphopantothenate---cysteine ligase: coaBC (PANA5342_0129).
3) (R)-4'-Phosphopantothenoyl-L-cysteine => Pantetheine 4'-phosphate. (R)-4'-Phosphopantothenoyl-L-cysteine <=> Pantetheine 4'-phosphate + CO2 (R03269, EC 4.1.1.36). Catalysed by phosphopantothenoylcysteine decarboxylase / phosphopantothenate---cysteine ligase: coaBC.
4) Pantetheine 4'-phosphate => Dephospho-CoA. ATP + Pantetheine 4'-phosphate <=> Diphosphate + Dephospho-CoA (R03035, EC 2.7.7.3). Catalysed by pantetheine-phosphate adenylyltransferase: coaD (PANA5342_0134).
5) Dephospho-CoA => CoA. ATP + Dephospho-CoA <=> ADP + CoA (R00130, EC 2.7.1.24). Catalysed by dephospho-CoA kinase: coaE (PANA5342_3579).

Biotin biosynthesis, pimeloyl-ACP/CoA => biotin (module M00123, complete in this genome):
1) Pimeloyl-[acyl-carrier protein] => 8-Amino-7-oxononanoate. Pimeloyl-[acyl-carrier protein] + L-Alanine <=> 8-Amino-7-oxononanoate + Acyl-carrier protein + CO2 (R10124, EC 2.3.1.47). Catalysed by 8-amino-7-oxononanoate synthase: bioF (PANA5342_3073).
2) New starting compound: Pimeloyl-CoA => 8-Amino-7-oxononanoate. Pimeloyl-CoA + L-Alanine <=> 8-Amino-7-oxononanoate + CoA + CO2 (R03210, EC 2.3.1.47). Catalysed by 8-amino-7-oxononanoate synthase: bioF.
3) 8-Amino-7-oxononanoate => 7,8-Diaminononanoate. S-Adenosyl-L-methionine + 8-Amino-7-oxononanoate <=> S-Adenosyl-4-methylthio-2-oxobutanoate + 7,8-Diaminononanoate (R03231, EC 2.6.1.62). Catalysed by adenosylmethionine---8-amino-7-oxononanoate aminotransferase: bioA (PANA5342_3075).
4) 7,8-Diaminononanoate => Dethiobiotin. ATP + 7,8-Diaminononanoate + CO2 <=> ADP + Orthophosphate + Dethiobiotin (R03182, EC 6.3.3.3). Catalysed by dethiobiotin synthetase: ynfK (PANA5342_2202), bioD (PANA5342_3071).
5) Dethiobiotin => Biotin. Dethiobiotin + Sulfur donor + 2 S-Adenosyl-L-methionine + 2 e- + 2 H+ <=> Biotin + 2 L-Methionine + 2 5'-Deoxyadenosine (R01078, EC 2.8.1.6). Catalysed by biotin synthase: bioB (PANA5342_3074).

Molybdenum cofactor biosynthesis, GTP => molybdenum cofactor (module M00880, complete in this genome):
1) GTP => (8S)-3',8-Cyclo-7,8-dihydroguanosine 5'-triphosphate. GTP + S-Adenosyl-L-methionine + Reduced acceptor <=> (8S)-3',8-Cyclo-7,8-dihydroguanosine 5'-triphosphate + 5'-Deoxyadenosine + L-Methionine + Acceptor (R09394, EC 4.1.99.22). Catalysed by GTP 3',8-cyclase: moaA (PANA5342_3067).
2) (8S)-3',8-Cyclo-7,8-dihydroguanosine 5'-triphosphate => Precursor Z. (8S)-3',8-Cyclo-7,8-dihydroguanosine 5'-triphosphate + H2O <=> Precursor Z + Diphosphate (R11372, EC 4.6.1.17). Catalysed by cyclic pyranopterin monophosphate synthase: moaC (PANA5342_3065).
3) Precursor Z => Molybdopterin. Precursor Z + 2 Thiocarboxy-[sulfur-carrier protein] <=> Molybdopterin + 2 Sulfur-carrier protein (R09395, EC 2.8.1.12). Catalysed by molybdopterin synthase catalytic subunit: moaE (PANA5342_3063).
4) Molybdopterin => Adenylated molybdopterin. ATP + Molybdopterin <=> Diphosphate + Adenylated molybdopterin (R09726, EC 2.7.7.75). Catalysed by molybdopterin adenylyltransferase: moaB (PANA5342_3066); molybdopterin adenylyltransferase: mog (PANA5342_3654).
5) Adenylated molybdopterin => Molybdoenzyme molybdenum cofactor. Adenylated molybdopterin + Molybdate <=> Molybdoenzyme molybdenum cofactor + AMP + H2O (R09735, EC 2.10.1.1). Catalysed by molybdopterin molybdotransferase: moeA (PANA5342_2988).

Adenine ribonucleotide biosynthesis, IMP => ADP,ATP (module M00049, complete in this genome):
1) IMP => N6-(1,2-Dicarboxyethyl)-AMP. GTP + IMP + L-Aspartate <=> GDP + Orthophosphate + N6-(1,2-Dicarboxyethyl)-AMP (R01135, EC 6.3.4.4). Catalysed by adenylosuccinate synthase: purA (PANA5342_0513).
2) N6-(1,2-Dicarboxyethyl)-AMP => AMP. N6-(1,2-Dicarboxyethyl)-AMP <=> Fumarate + AMP (R01083, EC 4.3.2.2). Catalysed by adenylosuccinate lyase: purB (PANA5342_2710).
3) AMP => ADP. ATP + AMP <=> 2 ADP (R00127, EC 2.7.4.3). Catalysed by adenylate kinase: adk (PANA5342_3264).
4) ADP => ATP. ATP + NDP <=> ADP + Nucleoside triphosphate (R00331, EC 2.7.4.6). Catalysed by nucleoside-diphosphate kinase: ndk.

Lipoic acid biosynthesis, plants and bacteria, octanoyl-ACP => dihydrolipoyl-E2/H (module M00881, complete in this genome):
1) Octanoyl-[acp] => [Lipoyl-carrier protein E2]-N6-octanoyl-L-lysine. Octanoyl-[acp] + Lipoyl-carrier protein E2 <=> [Lipoyl-carrier protein E2]-N6-octanoyl-L-lysine + Acyl-carrier protein (R12427, EC 2.3.1.181). Catalysed by lipoyl(octanoyl) transferase: lipB (PANA5342_3170).
2) [Lipoyl-carrier protein E2]-N6-octanoyl-L-lysine => Enzyme N6-(dihydrolipoyl)lysine. [Lipoyl-carrier protein E2]-N6-octanoyl-L-lysine + [Fe-S] cluster scaffold protein carrying a [4Fe-4S]2+ cluster + 2 S-Adenosyl-L-methionine + 2 Reduced [2Fe-2S] ferredoxin + 8 H+ <=> Enzyme N6-(dihydrolipoyl)lysine + [Fe-S] cluster scaffold protein + 2 Hydrogen sulfide + 4 Fe2+ + 2 L-Methionine + 2 5'-Deoxyadenosine + 2 Oxidized [2Fe-2S] ferredoxin (R12423, EC 2.8.1.8). Catalysed by lipoyl synthase: lipA (PANA5342_3171).
3) From the substrate of step 1: Octanoyl-[acp] => [Glycine cleavage system H]-N6-octanoyl-L-lysine. Octanoyl-[acp] + Glycine cleavage system H <=> [Glycine cleavage system H]-N6-octanoyl-L-lysine + Acyl-carrier protein (R12428, EC 2.3.1.181). Catalysed by lipoyl(octanoyl) transferase: lipB.
4) [Glycine cleavage system H]-N6-octanoyl-L-lysine => Dihydrolipoylprotein. [Glycine cleavage system H]-N6-octanoyl-L-lysine + [Fe-S] cluster scaffold protein carrying a [4Fe-4S]2+ cluster + 2 S-Adenosyl-L-methionine + 2 Reduced [2Fe-2S] ferredoxin + 8 H+ <=> Dihydrolipoylprotein + [Fe-S] cluster scaffold protein + 2 Hydrogen sulfide + 4 Fe2+ + 2 L-Methionine + 2 5'-Deoxyadenosine + 2 Oxidized [2Fe-2S] ferredoxin (R12424, EC 2.8.1.8). Catalysed by lipoyl synthase: lipA.

Glutathione biosynthesis, glutamate => glutathione (module M00118, complete in this genome):
1) L-Glutamate => gamma-L-Glutamyl-L-cysteine. ATP + L-Glutamate + L-Cysteine <=> ADP + Orthophosphate + gamma-L-Glutamyl-L-cysteine (R00894, EC 6.3.2.2). Catalysed by glutamate---cysteine ligase: gshA (PANA5342_1007).
2) gamma-L-Glutamyl-L-cysteine => Glutathione. ATP + gamma-L-Glutamyl-L-cysteine + Glycine <=> ADP + Orthophosphate + Glutathione (R00497, EC 6.3.2.3). Catalysed by glutathione synthase: gshB (PANA5342_0857).

Thiamine biosynthesis, prokaryotes, AIR (+ DXP/glycine) => TMP/TPP (module M00895, partly present):
1) Sulfur-carrier protein => Adenylyl-[sulfur-carrier protein]. Reaction R07459. No gene is listed for this step.
2) Adenylyl-[sulfur-carrier protein] => Thiocarboxy-[sulfur-carrier protein]. [Enzyme]-S-sulfanylcysteine + Adenylyl-[sulfur-carrier protein] + Reduced acceptor <=> AMP + Thiocarboxy-[sulfur-carrier protein] + [Enzyme]-cysteine + Acceptor (R07461, EC 2.8.1.4). Catalysed by tRNA uracil 4-sulfurtransferase: thiI (PANA5342_3322).
3) New starting compound: Glycine => Iminoglycine. Glycine + Oxygen <=> Iminoglycine + Hydrogen peroxide (R07463, EC 1.4.3.19). Catalysed by glycine oxidase: thiO (PANA5342_p10316).
4) 1-Deoxy-D-xylulose 5-phosphate + Iminoglycine + Thiocarboxy-[sulfur-carrier protein] => 2-[(2R,5Z)-2-Carboxy-4-methylthiazol-5(2H)-ylidene]ethyl phosphate. 1-Deoxy-D-xylulose 5-phosphate + Iminoglycine + Thiocarboxy-[sulfur-carrier protein] <=> 2-[(2R,5Z)-2-Carboxy-4-methylthiazol-5(2H)-ylidene]ethyl phosphate + Sulfur-carrier protein + 2 H2O (R10247, EC 2.8.1.10). Catalysed by thiazole synthase: thiG (PANA5342_p10314).
5) 2-[(2R,5Z)-2-Carboxy-4-methylthiazol-5(2H)-ylidene]ethyl phosphate => 2-(2-Carboxy-4-methylthiazol-5-yl)ethyl phosphate. Reaction R09977. No gene is listed for this step.
6) New starting compound: Aminoimidazole ribotide => 4-Amino-2-methyl-5-(phosphooxymethyl)pyrimidine. Aminoimidazole ribotide + S-Adenosyl-L-methionine <=> 4-Amino-2-methyl-5-(phosphooxymethyl)pyrimidine + 5'-Deoxyadenosine + L-Methionine + Formate + CO (R03472, EC 4.1.99.17). Catalysed by phosphomethylpyrimidine synthase: thiC (PANA5342_4206).
7) 4-Amino-2-methyl-5-(phosphooxymethyl)pyrimidine => 4-Amino-5-hydroxymethyl-2-methylpyrimidine diphosphate. ATP + 4-Amino-2-methyl-5-(phosphooxymethyl)pyrimidine <=> ADP + 4-Amino-5-hydroxymethyl-2-methylpyrimidine diphosphate (R04509, EC 2.7.4.7). Catalysed by hydroxymethylpyrimidine/phosphomethylpyrimidine kinase: thiD (PANA5342_1558).
8) 4-Amino-5-hydroxymethyl-2-methylpyrimidine diphosphate + 2-(2-Carboxy-4-methylthiazol-5-yl)ethyl phosphate => Thiamin monophosphate. 4-Amino-5-hydroxymethyl-2-methylpyrimidine diphosphate + 2-(2-Carboxy-4-methylthiazol-5-yl)ethyl phosphate <=> Thiamin monophosphate + Diphosphate + CO2 (R10712, EC 2.5.1.3). Catalysed by thiamine-phosphate pyrophosphorylase: thiE (PANA5342_4207).
9) Thiamin monophosphate => Thiamin diphosphate. ATP + Thiamin monophosphate <=> ADP + Thiamin diphosphate (R00617, EC 2.7.4.16). Catalysed by thiamine-monophosphate kinase: thiL (PANA5342_3328).

C1-unit interconversion, prokaryotes (module M00140, partly present):
1) Tetrahydrofolate => 5,10-Methylenetetrahydrofolate. 5,10-Methylenetetrahydrofolate + Glycine + H2O <=> Tetrahydrofolate + L-Serine (R00945, EC 2.1.2.1). Catalysed by glycine hydroxymethyltransferase: glyA1 (PANA5342_1167), glyA3 (PANA5342_2587).
2) 5,10-Methylenetetrahydrofolate <=> 5,10-Methenyltetrahydrofolate. 5,10-Methylenetetrahydrofolate + NADP+ <=> 5,10-Methenyltetrahydrofolate + NADPH (R01220, EC 1.5.1.5). Catalysed by methylenetetrahydrofolate dehydrogenase (NADP+) / methenyltetrahydrofolate cyclohydrolase: folD (PANA5342_3237).
3) 5,10-Methenyltetrahydrofolate <=> 10-Formyltetrahydrofolate. 5,10-Methenyltetrahydrofolate + H2O <=> 10-Formyltetrahydrofolate + H+ (R01655, EC 3.5.4.9). Catalysed by methylenetetrahydrofolate dehydrogenase (NADP+) / methenyltetrahydrofolate cyclohydrolase: folD.
4) 10-Formyltetrahydrofolate => Tetrahydrofolate. Reaction R00943. No gene is listed for this step.

Further reactions:
- 1,4-Dihydroxy-2-naphthoyl-CoA => 1,4-Dihydroxy-2-naphthoate. 1,4-Dihydroxy-2-naphthoyl-CoA + H2O <=> 1,4-Dihydroxy-2-naphthoate + CoA (R07262, EC 3.1.2.28). Catalysed by 1,4-dihydroxy-2-naphthoyl-CoA hydrolase: ybdB (PANA5342_3855).
- Demethylmenaquinol => Menaquinol. Demethylmenaquinol + S-Adenosyl-L-methionine <=> Menaquinol + S-Adenosyl-L-homocysteine (R09736, EC 2.1.1.163). Catalysed by demethylmenaquinone methyltransferase / 2-methoxy-6-polyprenyl-1,4-benzoquinol methylase: ubiE.
- Cob(II)yrinate a,c diamide => Adenosyl cobyrinate a,c diamide. 2 ATP + 2 Cob(II)yrinate a,c diamide + [Reduced NADPH---hemoprotein reductase] <=> 2 Triphosphate + 2 Adenosyl cobyrinate a,c diamide + [Oxidized NADPH---hemoprotein reductase] (R12184, EC 2.5.1.17). Catalysed by cob(I)alamin adenosyltransferase: btuR (PANA5342_2113).
- Coproporphyrin III => Fe-coproporphyrin III. Fe-coproporphyrin III + 2 H+ <=> Coproporphyrin III + Fe2+ (R11329, EC 4.99.1.9). Catalysed by protoporphyrin/coproporphyrin ferrochelatase: PANA5342_1773.
- D-Fructose 6-phosphate => D-Mannose 6-phosphate. D-Mannose 6-phosphate <=> D-Fructose 6-phosphate (R00772, EC 5.3.1.8). Catalysed by mannose-6-phosphate isomerase: manA (PANA5342_2369).
- D-Glucose 1-phosphate => UDP-glucose. UTP + D-Glucose 1-phosphate <=> Diphosphate + UDP-glucose (R00289, EC 2.7.7.9). Catalysed by UTP--glucose-1-phosphate uridylyltransferase: galF (PANA5342_1591), galU (PANA5342_2076).
- UDP-glucose => UDP-glucuronate. UDP-glucose + H2O + 2 NAD+ <=> UDP-glucuronate + 2 NADH + 2 H+ (R00286, EC 1.1.1.22). Catalysed by UDPglucose 6-dehydrogenase: udg (PANA5342_2077).
- L-Gulonate => L-Gulono-1,4-lactone. L-Gulono-1,4-lactone + H2O <=> L-Gulonate (R02933, EC 3.1.1.17). Catalysed by gluconolactonase: PANA5342_1092, gnl (PANA5342_4048).
- Thiamin monophosphate => Thiamine. Thiamin monophosphate + H2O <=> Thiamine + Orthophosphate (R02135, EC 3.1.3.1). Catalysed by alkaline phosphatase: phoA.
- (2R)-O-Phospho-3-sulfolactate => (2R)-3-Sulfolactate. (2R)-O-Phospho-3-sulfolactate + H2O <=> (2R)-3-Sulfolactate + Orthophosphate (R05789, EC 3.1.3.71). Catalysed by 2-phosphosulfolactate phosphatase: PANA5342_0994.
- 3-Aminopropanal => beta-Alanine. 3-Aminopropanal + NAD+ + H2O <=> beta-Alanine + NADH + H+ (R00904, EC 1.2.1.3). Catalysed by aldehyde dehydrogenase (NAD+): aldH (PANA5342_1676), aldA3 (PANA5342_2244).
- 8-Amino-7-(carboxyamino)nonanoate => Dethiobiotin. 8-Amino-7-(carboxyamino)nonanoate + ATP <=> Dethiobiotin + ADP + Orthophosphate (R12934, EC 6.3.3.3). Catalysed by dethiobiotin synthetase: ynfK, bioD.
- Chorismate => 4-Amino-4-deoxychorismate. Chorismate + L-Glutamine <=> 4-Amino-4-deoxychorismate + L-Glutamate (R01716, EC 2.6.1.85). Catalysed by para-aminobenzoate synthetase component II: pabA (PANA5342_0389); para-aminobenzoate synthetase component I: pabB (PANA5342_2031).
- 4-Amino-4-deoxychorismate => 4-Aminobenzoate. 4-Amino-4-deoxychorismate <=> 4-Aminobenzoate + Pyruvate (R05553, EC 4.1.3.38). Catalysed by 4-amino-4-deoxychorismate lyase: pabC (PANA5342_2739).
- Phylloquinone => Phylloquinol. Phylloquinone + NADH + H+ <=> Phylloquinol + NAD+ (R03816, EC 1.6.5.2). Catalysed by NAD(P)H dehydrogenase (quinone): PANA5342_3395; NAD(P)H dehydrogenase (quinone): wrbA (PANA5342_2867); NAD(P)H dehydrogenase (quinone): ytfG (PANA5342_0824).
- Heme => Heme O. Heme + H2O + trans,trans-Farnesyl diphosphate <=> Heme O + Diphosphate (R07411, EC 2.5.1.141). Catalysed by heme o synthase: cyoE (PANA5342_3312).
- GTP => 7,8-Dihydroneopterin 3'-triphosphate. GTP + H2O <=> 7,8-Dihydroneopterin 3'-triphosphate + Formate (R00424, EC 3.5.4.16). Catalysed by GTP cyclohydrolase IA: folE.
- 7,8-Dihydroneopterin 3'-triphosphate => 6-Pyruvoyltetrahydropterin. 7,8-Dihydroneopterin 3'-triphosphate <=> 6-Pyruvoyltetrahydropterin + Triphosphate (R04286, EC 4.2.3.12). Catalysed by 6-pyruvoyltetrahydropterin/6-carboxytetrahydropterin synthase: ygcM (PANA5342_0966).
- 4-Methyl-5-(2-phosphooxyethyl)thiazole + 4-Amino-5-hydroxymethyl-2-methylpyrimidine diphosphate => Thiamin monophosphate. 4-Amino-5-hydroxymethyl-2-methylpyrimidine diphosphate + 4-Methyl-5-(2-phosphooxyethyl)thiazole <=> Diphosphate + Thiamin monophosphate (R03223, EC 2.5.1.3). Catalysed by thiamine-phosphate pyrophosphorylase: thiE.
- Menaquinone => Menaquinol. Menaquinone + H+ + NADH <=> Menaquinol + NAD+ (R02964, EC 1.6.5.2). Catalysed by NAD(P)H dehydrogenase (quinone): PANA5342_3395; NAD(P)H dehydrogenase (quinone): wrbA; NAD(P)H dehydrogenase (quinone): ytfG.
- NAD+ => NADP+. ATP + NAD+ <=> ADP + NADP+ (R00104, EC 2.7.1.23). Catalysed by NAD+ kinase: ppnK (PANA5342_1136).
- 6-Hydroxymethyl-7,8-dihydropterin diphosphate => N-[(7,8-Dihydropterin-6-yl)methyl]-4-(beta-D-ribofuranosyl)aniline 5'-phosphate. 6-Hydroxymethyl-7,8-dihydropterin diphosphate + 4-(beta-D-Ribofuranosyl)aniline 5'-phosphate <=> N-[(7,8-Dihydropterin-6-yl)methyl]-4-(beta-D-ribofuranosyl)aniline 5'-phosphate + Diphosphate (R10339, EC 2.5.1.105). Catalysed by 7,8-dihydropterin-6-yl-methyl-4-(beta-D-ribofuranosyl)aminobenzene 5'-phosphate synthase: PANA5342_p10221.
- Dihydrofolate <=> Folate. Dihydrofolate + NAD+ <=> Folate + NADH + H+ (R02235, EC 1.5.1.3). Catalysed by dihydrofolate reductase: folA.
- Folate => Tetrahydrofolate. Tetrahydrofolate + 2 NAD+ <=> Folate + 2 NADH + 2 H+ (R00937, EC 1.5.1.3). Catalysed by dihydrofolate reductase: folA.
- Tetrahydrofolate <=> THF-L-glutamate. ATP + Tetrahydrofolate + L-Glutamate <=> ADP + Orthophosphate + THF-L-glutamate (R00942, EC 6.3.2.17). Catalysed by dihydrofolate synthase / folylpolyglutamate synthase: folC.
- Folate => Tetrahydrofolate. Tetrahydrofolate + 2 NADP+ <=> Folate + 2 NADPH + 2 H+ (R00940, EC 1.5.1.3). Catalysed by dihydrofolate reductase: folA.
- Dihydrofolate <=> Folate. Dihydrofolate + NADP+ <=> Folate + NADPH + H+ (R02236, EC 1.5.1.3). Catalysed by dihydrofolate reductase: folA.
- UDP-glucuronate <=> UDP-D-galacturonate (R01385, EC 5.1.3.6). Catalysed by UDP-glucuronate 4-epimerase: rfbB (PANA5342_2078).
- 4-Amino-5-hydroxymethyl-2-methylpyrimidine => 4-Amino-2-methyl-5-(phosphooxymethyl)pyrimidine. ATP + 4-Amino-5-hydroxymethyl-2-methylpyrimidine <=> ADP + 4-Amino-2-methyl-5-(phosphooxymethyl)pyrimidine (R03471, EC 2.7.1.49). Catalysed by hydroxymethylpyrimidine/phosphomethylpyrimidine kinase: thiD.
- 5-(2-Hydroxyethyl)-4-methylthiazole => 4-Methyl-5-(2-phosphooxyethyl)thiazole. ATP + 5-(2-Hydroxyethyl)-4-methylthiazole <=> ADP + 4-Methyl-5-(2-phosphooxyethyl)thiazole (R04448, EC 2.7.1.50). Catalysed by hydroxyethylthiazole kinase: thiM (PANA5342_1557).
- Enzyme N6-(dihydrolipoyl)lysine <=> Enzyme N6-(lipoyl)lysine. Enzyme N6-(dihydrolipoyl)lysine + NAD+ <=> Enzyme N6-(lipoyl)lysine + NADH + H+ (R07618, EC 1.8.1.4). Catalysed by dihydrolipoyl dehydrogenase: lpdA (PANA5342_3565).
- Pyridoxal <=> Pyridoxal phosphate. ATP + Pyridoxal <=> ADP + Pyridoxal phosphate (R00174, EC 2.7.1.35). Catalysed by pyridoxine kinase: pdxY (PANA5342_2425).
- L-Methionine => S-Adenosyl-L-methionine. Orthophosphate + Diphosphate + S-Adenosyl-L-methionine <=> ATP + L-Methionine + H2O (R00177, EC 2.5.1.6). Catalysed by S-adenosylmethionine synthetase: metK (PANA5342_0864).
- Nicotinamide => Nicotinate. Nicotinamide + H2O <=> Nicotinate + Ammonia (R01268, EC 3.5.1.19). Catalysed by nicotinamidase/pyrazinamidase: ydjB (PANA5342_2064).
- Nicotinate => Nicotinate D-ribonucleotide. Nicotinate D-ribonucleotide + Diphosphate + ADP + Orthophosphate <=> Nicotinate + 5-Phospho-alpha-D-ribose 1-diphosphate + ATP + H2O + H+ (R01724, EC 6.3.4.21). Catalysed by nicotinate phosphoribosyltransferase: pncB (PANA5342_2906).
- Cob(I)alamin => Cobamide coenzyme. ATP + Cob(I)alamin <=> Triphosphate + Cobamide coenzyme (R01492, EC 2.5.1.17). Catalysed by cob(I)alamin adenosyltransferase: btuR.
- Pyridoxine <=> Pyridoxine phosphate. ATP + Pyridoxine <=> ADP + Pyridoxine phosphate (R01909, EC 2.7.1.35). Catalysed by pyridoxine kinase: pdxY.
- L-Cysteine => [Enzyme]-S-sulfanylcysteine. [Enzyme]-cysteine + L-Cysteine <=> [Enzyme]-S-sulfanylcysteine + L-Alanine (R07460, EC 2.8.1.7). Catalysed by cysteine desulfurase: iscS (PANA5342_1176).
- Octanoic acid => [Lipoyl-carrier protein E2]-N6-octanoyl-L-lysine. ATP + Octanoic acid + Lipoyl-carrier protein E2 <=> [Lipoyl-carrier protein E2]-N6-octanoyl-L-lysine + AMP + Diphosphate (R12429, EC 6.3.1.20). Catalysed by lipoate---protein ligase: lplA (PANA5342_p10262).
- 7,8-Dihydrobiopterin => Tetrahydrobiopterin. Tetrahydrobiopterin + NADP+ <=> 7,8-Dihydrobiopterin + NADPH + H+ (R11765, EC 1.5.1.3). Catalysed by dihydrofolate reductase: folA.
- THF-polyglutamate <=> THF-polyglutamate. ATP + THF-polyglutamate(n) + L-Glutamate <=> ADP + Orthophosphate + THF-polyglutamate(n+1) (R04241, EC 6.3.2.17). Catalysed by dihydrofolate synthase / folylpolyglutamate synthase: folC.

Other genes on the map:
- yhbT (PANA5342_3833): 2-(all-trans-polyprenyl)phenol 6-hydroxylase (prephenate) accessory factor UbiT [K24843]

Modules complete in this genome:
- Riboflavin biosynthesis, plants and bacteria, GTP => riboflavin/FMN/FAD (M00125)
- Tetrahydrofolate biosynthesis, GTP => THF (M00126)
- Adenine ribonucleotide biosynthesis, IMP => ADP,ATP (M00049)
- De novo pyrimidine biosynthesis, glutamine (+ PRPP) => UMP (M00051)
- Pyrimidine ribonucleotide biosynthesis, UMP => UDP/UTP,CDP/CTP (M00052)
- NAD biosynthesis, aspartate => quinolinate => NAD (M00115)
- Ubiquinone biosynthesis, prokaryotes, chorismate (+ polyprenyl-PP) => ubiquinol (M00117)
- Glutathione biosynthesis, glutamate => glutathione (M00118)
- Pantothenate biosynthesis, valine/L-aspartate => pantothenate (M00119)
- Coenzyme A biosynthesis, pantothenate => CoA (M00120)
- Heme biosynthesis, plants and bacteria, glutamate => heme (M00121)
- Biotin biosynthesis, pimeloyl-ACP/CoA => biotin (M00123)
- Pyridoxal phosphate biosynthesis, erythrose-4P => pyridoxal-P (M00124)
- Pimeloyl-ACP biosynthesis, BioC-BioH pathway, malonyl-ACP => pimeloyl-ACP (M00572)
- Siroheme biosynthesis, glutamyl-tRNA => siroheme (M00846)
- Lipoic acid biosynthesis, plants and bacteria, octanoyl-ACP => dihydrolipoyl-E2/H (M00881)
- Molybdenum cofactor biosynthesis, GTP => molybdenum cofactor (M00880)
- Ubiquinone biosynthesis, O2-independent, prokaryotes, chorismate (+ polyprenyl-PP) => ubiquinol (M00989)
